bin10.mdl (vicru93/Community-scale-metabolic-modelling-in-AD): Transport, Inner Membrane
Organism: an organism or community that the file does not name
5 reactions.
The model file names no subsystems; reactions are grouped by the subsystem or pathway that their identifiers have in BiGG, VMH, KEGG or MetaCyc, so a group may be only a fragment of its pathway.

reaction | equation | compartment | EC | gene rule | PMID
rxn05469_c0: pyruvate reversible transport via proton symport | Pyruvate [extracellular space] + H+ [extracellular space] ⇌ Pyruvate [cytosol] + H+ [cytosol] | several | - | - | -
rxn05488_c0: acetate reversible transport via proton symport | Acetate [extracellular space] + H+ [extracellular space] ⇌ Acetate [cytosol] + H+ [cytosol] | several | 2.A.1.13.- | - | -
rxn05559_c0: formate transport in via proton symport | Formate [extracellular space] + H+ [extracellular space] ⇌ Formate [cytosol] + H+ [cytosol] | several | - | - | -
rxn05316_c0: INSt2r | Inosine [cytosol] + H+ [cytosol] → H+ [extracellular space] + Inosine [extracellular space] | several | - | - | -
rxn05579_c0: Glycine betaine transport via proton symport, reversible | H+ [extracellular space] + BET [extracellular space] → H+ [cytosol] + BET [cytosol] | several | 2.A.1.6.- | - | -